Glycerophospholipid metabolism in Bacillus cereus BAG1X2 1 (part 1 of 2)
Subsystem of AGORA2 Bacillus cereus BAG1X2 1, a genome-scale metabolic model of Bacillus cereus BAG1X2 1, version 2.01. It holds 203 reactions and 93 genes.

- 3-Hydroxypropanal + H+ + NADH ⇌ Propane-1,3-diol + NAD+ in the cytosol. 1,3-propanediol dehydrogenase, reversible (EC 1.1.1.202), encoded by WP_016081800.1 or WP_016081800.1. MetaNetX MNXR7174.
- 14-methyl-hexa-decanoyl-ACP + CoA ⇌ acyl carrier protein + fa12coa,Anteiso-C17:0 CoA Anteisoheptadecanoyl-CoA in the cytosol. 14-methyl-hexa-decanoyl-ACP[acyl-carrier-protein] transferase (EC 2.3.1.180), encoded by WP_016080520.1 or ICI_RS28990 or ICI_RS18210. MetaNetX MNXR53361.
- 2-methylbutanoyl-CoA(4-) + acyl carrier protein ⇌ 2-methylbutanoyl-ACP,2-methylbutyryl-ACP + CoA in the cytosol. 2-methylbutanoyl-CoA[acyl-carrier-protein] transferase (EC 2.3.1.180), encoded by ICI_RS18210 or ICI_RS28990 or WP_016080520.1. MetaNetX MNXR53357.
- 12-methyl-tetra-decanoyl-ACP + CoA ⇌ acyl carrier protein + fa4coa,Anteiso-C15:0 CoA Anteisopentadecanoyl-CoA in the cytosol. 12-methyl-tetra-decanoyl-ACP[acyl-carrier-protein] transferase (EC 2.3.1.180), encoded by ICI_RS28990 or WP_016080520.1 or ICI_RS18210. MetaNetX MNXR53360.
- acyl carrier protein + isobutyryl-CoA(4-) ⇌ 2-methylpropionyl-ACP,isobutyryl-ACP + CoA in the cytosol. 2-methylpropionyl-CoA[acyl-carrier-protein] transferase (EC 2.3.1.180), encoded by ICI_RS18210 or ICI_RS28990 or WP_016080520.1. MetaNetX MNXR53359.
- 14-methyl-pentadecanoyl-ACP + CoA ⇌ acyl carrier protein + fa6coa,Iso-C16:0 CoA Isohexadecanoyl-CoA in the cytosol. 14-methyl-pentadecanoyl-ACP[acyl-carrier-protein] transferase (EC 2.3.1.180), encoded by ICI_RS18210 or WP_016080520.1 or ICI_RS28990. MetaNetX MNXR53365.
- 15-methyl-hexa-decanoyl-ACP + CoA ⇌ acyl carrier protein + fa11coa, Iso-C17:0 CoA Isoheptadecanoyl-CoA in the cytosol. 15-methyl-hexa-decanoyl-ACP[acyl-carrier-protein] transferase (EC 2.3.1.180), encoded by ICI_RS28990 or WP_016080520.1 or ICI_RS18210. MetaNetX MNXR53363.
- 13-methyl-tetra-decanoyl-ACP + CoA ⇌ acyl carrier protein + fa3coa,Iso-C15:0 CoA Isopentadecanoyl-CoA in the cytosol. 13-methyl-tetra-decanoyl-ACP[acyl-carrier-protein] transferase (EC 2.3.1.180), encoded by ICI_RS18210 or ICI_RS28990 or WP_016080520.1. MetaNetX MNXR53362.
- 12-methyl-tridecanoyl-ACP + CoA ⇌ acyl carrier protein + fa1coa,Iso-C14:0 CoA Isotetradecanoyl-CoA in the cytosol. 12-methyl-tridecanoyl-ACP[acyl-carrier-protein] transferase (EC 2.3.1.180), encoded by ICI_RS18210 or WP_016080520.1 or ICI_RS28990. MetaNetX MNXR53364.
- acyl carrier protein + Isovaleryl-CoA ⇌ 3-methylbutanoyl-ACP,isovaleryl-ACP + CoA in the cytosol. 3-methylbutanoyl-CoA[acyl-carrier-protein] transferase (EC 2.3.1.180), encoded by ICI_RS18210 or WP_016080520.1 or ICI_RS28990. MetaNetX MNXR53358.
- CoA + Palmitoyl-ACP (n-C16:0ACP) ⇌ acyl carrier protein + Palmitoyl-CoA (n-C16:0CoA) in the cytosol. hexadecanoyl-ACP[acyl-carrier-protein] transferase (EC 2.3.1.180), encoded by WP_016080520.1 or ICI_RS28990 or ICI_RS18210. MetaNetX MNXR78083.
- CoA + Octadecanoyl-ACP (n-C18:0ACP) ⇌ acyl carrier protein + Stearoyl-CoA (n-C18:0CoA) in the cytosol. stearyl-ACP[acyl-carrier-protein] transferase (EC 2.3.1.180), encoded by ICI_RS18210 or WP_016080520.1 or ICI_RS28990. MetaNetX MNXR53368.
- CoA + Myristoyl-ACP (n-C14:0ACP) ⇌ acyl carrier protein + Tetradecanoyl-CoA (n-C14:0CoA) in the cytosol. tetradecanoyl-ACP[acyl-carrier-protein] transferase (EC 2.3.1.180), encoded by ICI_RS18210 or WP_016080520.1 or ICI_RS28990. MetaNetX MNXR53366.
- 1-tetradecanoyl-sn-glycerol 3-phosphate + Tetradecanoyl-CoA (n-C14:0CoA) → CoA + 1,2-ditetradecanoyl-sn-glycerol 3-phosphate in the cytosol. myristoyl-1-acylglycerol-3-phosphate O-acyltransferase (EC 2.3.1.51), encoded by ICI_RS00610 or WP_000277778.1 or ICI_RS10230 or WP_000616582.1. MetaNetX MNXR94333.
- CTP + H+ + 1,2-ditetradecanoyl-sn-glycerol 3-phosphate → CDP-1,2-ditetradecanoylglycerol + Diphosphate in the cytosol. CDP-diacylglycerol synthetase (n-C14:0) (EC 2.7.7.41), encoded by WP_016080532.1 or ICI_RS18060. MetaNetX MNXR82152.
- CDP-1,2-ditetradecanoylglycerol + Glycerol 3-phosphate → CMP + H+ + Phosphatidylglycerophosphate (ditetradecanoyl, n-C14:0) in the cytosol. Phosphatidylglycerol synthase (n-C14:0) (EC 2.7.8.5), encoded by WP_001052967.1 or ICI_RS17865. MetaNetX MNXR69693.
- H2O + Phosphatidylglycerophosphate (ditetradecanoyl, n-C14:0) → Phosphatidylglycerol (ditetradecanoyl, n-C14:0) + phosphate in the cytosol. phosphatidylglycerol phosphate phosphatase (n-C14:0) (EC 3.1.3.27), encoded by WP_016079852.1 or (WP_016079990.1 or ICI_RS05695 or ICI_RS22810 or WP_016082398.1 or ICI_RS10545). MetaNetX MNXR94243.
- 2 Phosphatidylglycerol (ditetradecanoyl, n-C14:0) ⇌ cardiolipin (tetratetradecanoyl, n-C14:0) + Glycerol in the cytosol. myristoyl-cardiolipin synthase (EC 2.7.8.-), encoded by ICI_RS25695 or ICI_RS07930 or ICI_RS02560 or ICI_RS05230 or ICI_RS09135. MetaNetX MNXR94338.
- 2 Phosphatidylglycerol (dihexadecanoyl, n-C16:0) ⇌ cardiolipin (tetrahexadecanoyl, n-C16:0) + Glycerol in the cytosol. palmitoyl-cardiolipin synthase (EC 2.7.8.-), encoded by ICI_RS09135 or ICI_RS05230 or ICI_RS02560 or ICI_RS25695 or ICI_RS07930. MetaNetX MNXR80553.
- 2 Phosphatidylglycerol (dioctadecanoyl, n-C18:0) ⇌ cardiolipin (tetraoctadecanoyl, n-C18:0) + Glycerol in the cytosol. stearoyl-cardiolipin synthase (EC 2.7.8.-), encoded by ICI_RS09135 or ICI_RS05230 or ICI_RS02560 or ICI_RS07930 or ICI_RS25695. MetaNetX MNXR80555.
- 2 Phosphatidylglycerol (12-methyl-tetradecanoyl, anteiso-C15) ⇌ cardiolipin (12-methyl-tetradecanoyl, anteiso-C15) + Glycerol in the cytosol. anteisopentadecanoyl-cardiolipin synthase (EC 2.7.8.-), encoded by ICI_RS09135 or ICI_RS05230 or ICI_RS02560 or ICI_RS07930 or ICI_RS25695. MetaNetX MNXR80560.
- 2 Phosphatidylglycerol (14-methyl-hexadecanoyl, anteiso-C17) ⇌ cardiolipin (14-methyl-hexadecanoyl, anteiso-C17) + Glycerol in the cytosol. anteisoheptadecanoyl-cardiolipin synthase (EC 2.7.8.-), encoded by ICI_RS02560 or ICI_RS07930 or ICI_RS25695 or ICI_RS09135 or ICI_RS05230. MetaNetX MNXR80557.
- 2 Phosphatidylglycerol (12-methyltridecanoyl, iso-C14) ⇌ cardiolipin (12-methyl-tridecanoyl, iso-C14) + Glycerol in the cytosol. isotetradecanoyl-cardiolipin synthase (EC 2.7.8.-), encoded by ICI_RS09135 or ICI_RS05230 or ICI_RS02560 or ICI_RS07930 or ICI_RS25695. MetaNetX MNXR80558.
- 2 Phosphatidylglycerol (13-methyltetradecanoyl, iso-C15) ⇌ cardiolipin (13-methyl-tetradecanoyl, iso-C15) + Glycerol in the cytosol. isopentadecanoyl-cardiolipin synthase (EC 2.7.8.-), encoded by ICI_RS05230 or ICI_RS09135 or ICI_RS25695 or ICI_RS07930 or ICI_RS02560. MetaNetX MNXR80559.
- 2 Phosphatidylglycerol (14-methylpentadecanoyl, iso-C16) ⇌ cardiolipin (14-methyl-pentadecanoyl, iso-C16) + Glycerol in the cytosol. isohexadecanoyl-cardiolipin synthase (EC 2.7.8.-), encoded by ICI_RS09135 or ICI_RS05230 or ICI_RS02560 or ICI_RS07930 or ICI_RS25695. MetaNetX MNXR80561.
- 2 Phosphatidylglycerol (15-methyl-hexadecanoyl, iso-C17) ⇌ cardiolipin (15-methyl-hexadecanoyl, iso-C17) + Glycerol in the cytosol. isoheptadecanoyl-cardiolipin synthase (EC 2.7.8.-), encoded by ICI_RS09135 or ICI_RS05230 or ICI_RS02560 or ICI_RS07930 or ICI_RS25695. MetaNetX MNXR80556.
- Glycerol + NAD+ → glycerone + H+ + NADH in the cytosol. Glycerol dehydrogenase (EC 1.1.1.6), encoded by ICI_RS29415 or ICI_RS29415. MetaNetX MNXR69172.
- ATP + Glycerol → ADP + Glycerol 3-phosphate + H+ in the cytosol. Glycerol Kinase (EC 2.7.1.30), encoded by ICI_RS04395 or WP_016082604.1. Rhea 21647; KEGG R00847; MetaNetX MNXR100348.
- Dodecanoyl-ACP (n-C12:0ACP) + Glycerol 3-phosphate → 1-acyl-sn-glycerol 3-phosphate(2-) + acyl carrier protein in the cytosol. glycerol-3-phosphate acyltransferase (C12:0) (EC 2.3.1.15), encoded by (WP_016081641.1 or WP_016080675.1) or (ICI_RS18215 and ICI_RS16955). MetaNetX MNXR55513.
- 1-acyl-sn-glycerol 3-phosphate(2-) + Dodecanoyl-ACP (n-C12:0ACP) → acyl carrier protein + 1,2-didodecanoyl-sn-glycerol 3-phosphate in the cytosol. 1-tetradecanoyl-sn-glycerol 3-phosphate O-acyltransferase (n-C12:0) (EC 2.3.1.51), encoded by WP_000616582.1 or WP_000277778.1 or ICI_RS10230 or ICI_RS00610. MetaNetX MNXR68311.
- CTP + H+ + 1,2-didodecanoyl-sn-glycerol 3-phosphate → CDP-1,2-didodecanoylglycerol + Diphosphate in the cytosol. CDP-diacylglycerol synthetase (n-C12:0) (EC 2.7.7.41), encoded by ICI_RS18060 or WP_016080532.1. MetaNetX MNXR68647.
- CDP-1,2-didodecanoylglycerol + Glycerol 3-phosphate → CMP + H+ + Phosphatidylglycerophosphate (didodecanoyl, n-C12:0) in the cytosol. Phosphatidylglycerol synthase (n-C12:0) (EC 2.7.8.5), encoded by WP_001052967.1 or ICI_RS17865. MetaNetX MNXR69692.
- H2O + Phosphatidylglycerophosphate (didodecanoyl, n-C12:0) → Phosphatidylglycerol (didodecanoyl, n-C12:0) + phosphate in the cytosol. phosphatidylglycerol phosphate phosphatase (n-C14:0) (EC 3.1.3.27), encoded by WP_016079852.1 or (WP_016082398.1 or ICI_RS10545 or WP_016079990.1 or ICI_RS05695 or ICI_RS22810). MetaNetX MNXR69680.
- CDP-1,2-didodecanoylglycerol + L-serine → CMP + H+ + phosphatidylserine (didodecanoyl, n-C12:0) in the cytosol. Phosphatidylserine syntase (n-C12:0) (EC 2.7.8.8), encoded by WP_016080752.1 or ICI_RS27715 or ICI_RS06315 or ICI_RS16410 or ICI_RS04140 or WP_016082961.1 or WP_043315657.1 or WP_000285418.1. MetaNetX MNXR69812.
- H+ + phosphatidylserine (didodecanoyl, n-C12:0) → CO2 + phosphatidylethanolamine (didodecanoyl, n-C12:0) in the cytosol. Phosphatidylserine decarboxylase (n-C12:0) (EC 4.1.1.65), encoded by WP_016080245.1 or ICI_RS20750. MetaNetX MNXR84034.
- 1-acyl-sn-glycerol 3-phosphate(2-) + H2O → laurate + Glycerol 3-phosphate + H+ in the cytosol. Lysophospholipase L1 (2-acylglycerophosphotidate, n-C12:0) (EC 3.1.1.5), encoded by (ICI_RS08195 or ICI_RS22800) or WP_016079992.1. MetaNetX MNXR3269.
- Glycerol 3-phosphate + Myristoyl-ACP (n-C14:0ACP) → 1-tetradecanoyl-sn-glycerol 3-phosphate + acyl carrier protein in the cytosol. glycerol-3-phosphate acyltransferase (C14:0) (EC 2.3.1.15), encoded by (WP_016081641.1 or WP_016080675.1) or (ICI_RS18215 and ICI_RS16955). MetaNetX MNXR69065.
- 1-tetradecanoyl-sn-glycerol 3-phosphate + Myristoyl-ACP (n-C14:0ACP) → acyl carrier protein + 1,2-ditetradecanoyl-sn-glycerol 3-phosphate in the cytosol. 1-tetradecanoyl-sn-glycerol 3-phosphate O-acyltransferase (n-C14:0) (EC 2.3.1.51), encoded by ICI_RS00610 or WP_000616582.1 or ICI_RS10230 or WP_000277778.1. MetaNetX MNXR81582.
- 1-tetradecanoyl-sn-glycerol 3-phosphate + H2O → Glycerol 3-phosphate + H+ + tetradecanoate (n-C14:0) in the cytosol. Lysophospholipase L1 (2-acylglycerophosphotidate, n-C14:0) (EC 3.1.1.5), encoded by (ICI_RS08195 or ICI_RS22800) or WP_016079992.1. MetaNetX MNXR3270.
- Glycerol 3-phosphate + cis-tetradec-7-enoyl-[acyl-carrier protein] (n-C14:1) → 1-tetradec-7-enoyl-sn-glycerol 3-phosphate + acyl carrier protein in the cytosol. glycerol-3-phosphate acyltransferase (C14:1) (EC 2.3.1.15), encoded by (WP_016081641.1 or WP_016080675.1) or (ICI_RS16955 and ICI_RS18215). MetaNetX MNXR69066.
- 1-tetradec-7-enoyl-sn-glycerol 3-phosphate + cis-tetradec-7-enoyl-[acyl-carrier protein] (n-C14:1) → acyl carrier protein + 1,2-ditetradec-7-enoyl-sn-glycerol 3-phosphate in the cytosol. 1-tetradec-7-enoyl-sn-glycerol 3-phosphate O-acyltransferase (n-C14:1) (EC 2.3.1.51), encoded by WP_000277778.1 or ICI_RS10230 or WP_000616582.1 or ICI_RS00610. MetaNetX MNXR68313.
- CTP + H+ + 1,2-ditetradec-7-enoyl-sn-glycerol 3-phosphate → CDP-1,2-ditetradec-7-enoylglycerol + Diphosphate in the cytosol. CDP-diacylglycerol synthetase (n-C14:1) (EC 2.7.7.41), encoded by WP_016080532.1 or ICI_RS18060. MetaNetX MNXR68649.
- CDP-1,2-ditetradec-7-enoylglycerol + Glycerol 3-phosphate → CMP + H+ + Phosphatidylglycerophosphate (ditetradec-7-enoyl, n-C14:1) in the cytosol. Phosphatidylglycerol synthase (n-C14:1) (EC 2.7.8.5), encoded by WP_001052967.1 or ICI_RS17865. MetaNetX MNXR69694.
- H2O + Phosphatidylglycerophosphate (ditetradec-7-enoyl, n-C14:1) → Phosphatidylglycerol (ditetradec-7-enoyl, n-C14:1) + phosphate in the cytosol. phosphatidylglycerol phosphate phosphatase (n-C14:1) (EC 3.1.3.27), encoded by WP_016079852.1 or (ICI_RS10545 or WP_016082398.1 or ICI_RS22810 or WP_016079990.1 or ICI_RS05695). MetaNetX MNXR94244.
- CDP-1,2-ditetradec-7-enoylglycerol + L-serine → CMP + H+ + phosphatidylserine (ditetradec-7-enoyl, n-C14:1) in the cytosol. Phosphatidylserine syntase (n-C14:1) (EC 2.7.8.8), encoded by WP_016082961.1 or ICI_RS04140 or WP_000285418.1 or WP_043315657.1 or ICI_RS27715 or WP_016080752.1 or ICI_RS16410 or ICI_RS06315. MetaNetX MNXR69814.
- H+ + phosphatidylserine (ditetradec-7-enoyl, n-C14:1) → CO2 + phosphatidylethanolamine (ditetradec-7-enoyl, n-C14:1) in the cytosol. Phosphatidylserine decarboxylase (n-C14:1) (EC 4.1.1.65), encoded by WP_016080245.1 or ICI_RS20750. MetaNetX MNXR94266.
- 1-tetradec-7-enoyl-sn-glycerol 3-phosphate + H2O → Glycerol 3-phosphate + H+ + tetradecenoate (n-C14:1) in the cytosol. Lysophospholipase L1 (2-acylglycerophosphotidate, n-C14:1) (EC 3.1.1.5), encoded by (ICI_RS08195 or ICI_RS22800) or WP_016079992.1. MetaNetX MNXR69333.
- Glycerol 3-phosphate + Palmitoyl-ACP (n-C16:0ACP) → 1-hexadecanoyl-sn-glycerol 3-phosphate + acyl carrier protein in the cytosol. glycerol-3-phosphate acyltransferase (C16:0) (EC 2.3.1.15), encoded by (WP_016080675.1 or WP_016081641.1) or (ICI_RS18215 and ICI_RS16955). MetaNetX MNXR69067.
- 1-hexadecanoyl-sn-glycerol 3-phosphate + Palmitoyl-CoA (n-C16:0CoA) → CoA + 1,2-dihexadecanoyl-sn-glycerol 3-phosphate in the cytosol. palmitoyl-1-acylglycerol-3-phosphate O-acyltransferase (EC 2.3.1.51), encoded by ICI_RS00610 or WP_000616582.1 or ICI_RS10230 or WP_000277778.1. MetaNetX MNXR94332.
- CTP + H+ + 1,2-dihexadecanoyl-sn-glycerol 3-phosphate → CDP-1,2-dihexadecanoylglycerol + Diphosphate in the cytosol. CDP-diacylglycerol synthetase (n-C16:0) (EC 2.7.7.41), encoded by ICI_RS18060 or WP_016080532.1. MetaNetX MNXR82153.
- CDP-1,2-dihexadecanoylglycerol + Glycerol 3-phosphate → CMP + H+ + Phosphatidylglycerophosphate (dihexadecanoyl, n-C16:0) in the cytosol. Phosphatidylglycerol synthase (n-C16:0) (EC 2.7.8.5), encoded by WP_001052967.1 or ICI_RS17865. MetaNetX MNXR69695.
- H2O + Phosphatidylglycerophosphate (dihexadecanoyl, n-C16:0) → Phosphatidylglycerol (dihexadecanoyl, n-C16:0) + phosphate in the cytosol. phosphatidylglycerol phosphate phosphatase (n-C16:0) (EC 3.1.3.27), encoded by WP_016079852.1 or (ICI_RS10545 or WP_016082398.1 or ICI_RS22810 or WP_016079990.1 or ICI_RS05695). MetaNetX MNXR69683.
- CDP-1,2-dihexadecanoylglycerol + L-serine → CMP + H+ + phosphatidylserine (dihexadecanoyl, n-C16:0) in the cytosol. Phosphatidylserine syntase (n-C16:0) (EC 2.7.8.8), encoded by WP_043315657.1 or WP_000285418.1 or ICI_RS04140 or WP_016082961.1 or ICI_RS06315 or ICI_RS16410 or WP_016080752.1 or ICI_RS27715. MetaNetX MNXR69815.
- H+ + phosphatidylserine (dihexadecanoyl, n-C16:0) → CO2 + phosphatidylethanolamine (dihexadecanoyl, n-C16:0) in the cytosol. Phosphatidylserine decarboxylase (n-C16:0) (EC 4.1.1.65), encoded by WP_016080245.1 or ICI_RS20750. MetaNetX MNXR69804.
- 1-hexadecanoyl-sn-glycerol 3-phosphate + Palmitoyl-ACP (n-C16:0ACP) → acyl carrier protein + 1,2-dihexadecanoyl-sn-glycerol 3-phosphate in the cytosol. 1-hexadecanoyl-sn-glycerol 3-phosphate O-acyltransferase (n-C16:0) (EC 2.3.1.51), encoded by WP_000616582.1 or WP_000277778.1 or ICI_RS10230 or ICI_RS00610. MetaNetX MNXR81583.
- 1-hexadecanoyl-sn-glycerol 3-phosphate + H2O → Glycerol 3-phosphate + H+ + Hexadecanoate (n-C16:0) in the cytosol. Lysophospholipase L1 (2-acylglycerophosphotidate, n-C16:0) (EC 3.1.1.5), encoded by (ICI_RS22800 or ICI_RS08195) or WP_016079992.1. MetaNetX MNXR69334.
- Glycerol 3-phosphate + cis-hexadec-9-enoyl-[acyl-carrier protein] (n-C16:1) → 1-hexadec-9-enoyl-sn-glycerol 3-phosphate + acyl carrier protein in the cytosol. glycerol-3-phosphate acyltransferase (C16:1) (EC 2.3.1.15), encoded by (WP_016081641.1 or WP_016080675.1) or (ICI_RS16955 and ICI_RS18215). MetaNetX MNXR82925.
- 1-hexadec-9-enoyl-sn-glycerol 3-phosphate + cis-hexadec-9-enoyl-[acyl-carrier protein] (n-C16:1) → acyl carrier protein + 1,2-dihexadec-9-enoyl-sn-glycerol 3-phosphate in the cytosol. 1-hexadec-7-enoyl-sn-glycerol 3-phosphate O-acyltransferase (n-C16:1) (EC 2.3.1.51), encoded by ICI_RS00610 or WP_000277778.1 or ICI_RS10230 or WP_000616582.1. MetaNetX MNXR81585.
- CTP + H+ + 1,2-dihexadec-9-enoyl-sn-glycerol 3-phosphate → CDP-1,2-dihexadec-9-enoylglycerol + Diphosphate in the cytosol. CDP-diacylglycerol synthetase (n-C16:1) (EC 2.7.7.41), encoded by WP_016080532.1 or ICI_RS18060. MetaNetX MNXR68652.
- CDP-1,2-dihexadec-9-enoylglycerol + Glycerol 3-phosphate → CMP + H+ + Phosphatidylglycerophosphate (dihexadec-9-enoyl, n-C16:1) in the cytosol. Phosphatidylglycerol synthase (n-C16:1) (EC 2.7.8.5), encoded by WP_001052967.1 or ICI_RS17865. MetaNetX MNXR69697.
- H2O + Phosphatidylglycerophosphate (dihexadec-9-enoyl, n-C16:1) → Phosphatidylglycerol (dihexadec-9-enoyl, n-C16:1) + phosphate in the cytosol. phosphatidylglycerol phosphate phosphatase (n-C16:1) (EC 3.1.3.27), encoded by WP_016079852.1 or (WP_016082398.1 or ICI_RS10545 or ICI_RS22810 or ICI_RS05695 or WP_016079990.1). MetaNetX MNXR69685.
- CDP-1,2-dihexadec-9-enoylglycerol + L-serine → CMP + H+ + phosphatidylserine (dihexadec-9-enoyl, n-C16:1) in the cytosol. Phosphatidylserine syntase (n-C16:1) (EC 2.7.8.8), encoded by WP_043315657.1 or WP_000285418.1 or ICI_RS04140 or WP_016082961.1 or ICI_RS06315 or ICI_RS16410 or WP_016080752.1 or ICI_RS27715. MetaNetX MNXR69816.
- H+ + phosphatidylserine (dihexadec-9-enoyl, n-C16:1) → CO2 + phosphatidylethanolamine (dihexadec-9enoyl, n-C16:1) in the cytosol. Phosphatidylserine decarboxylase (n-C16:1) (EC 4.1.1.65), encoded by WP_016080245.1 or ICI_RS20750. MetaNetX MNXR84036.
- 1-hexadec-9-enoyl-sn-glycerol 3-phosphate + H2O → Glycerol 3-phosphate + H+ + Hexadecenoate (n-C16:1) in the cytosol. Lysophospholipase L1 (2-acylglycerophosphotidate, n-C16:1) (EC 3.1.1.5), encoded by (ICI_RS08195 or ICI_RS22800) or WP_016079992.1. MetaNetX MNXR80380.
- Glycerol 3-phosphate + Octadecanoyl-ACP (n-C18:0ACP) → 1-octadecanoyl-sn-glycerol 3-phosphate + acyl carrier protein in the cytosol. glycerol-3-phosphate acyltransferase (C18:0) (EC 2.3.1.15), encoded by (WP_016080675.1 or WP_016081641.1) or (ICI_RS16955 and ICI_RS18215). MetaNetX MNXR82926.
- 1-octadecanoyl-sn-glycerol 3-phosphate + Stearoyl-CoA (n-C18:0CoA) → CoA + 1,2-dioctadecanoyl-sn-glycerol 3-phosphate in the cytosol. stearoyl-1-acylglycerol-3-phosphate O-acyltransferase (EC 2.3.1.51), encoded by WP_000616582.1 or ICI_RS10230 or WP_000277778.1 or ICI_RS00610. MetaNetX MNXR94334.
- CTP + H+ + 1,2-dioctadecanoyl-sn-glycerol 3-phosphate → CDP-1,2-dioctadecanoylglycerol + Diphosphate in the cytosol. CDP-diacylglycerol synthetase (n-C18:0) (EC 2.7.7.41), encoded by WP_016080532.1 or ICI_RS18060. MetaNetX MNXR82154.
- CDP-1,2-dioctadecanoylglycerol + Glycerol 3-phosphate → CMP + H+ + Phosphatidylglycerophosphate (dioctadecanoyl, n-C18:0) in the cytosol. Phosphatidylglycerol synthase (n-C18:0) (EC 2.7.8.5), encoded by WP_001052967.1 or ICI_RS17865. MetaNetX MNXR69698.
- H2O + Phosphatidylglycerophosphate (dioctadecanoyl, n-C18:0) → Phosphatidylglycerol (dioctadecanoyl, n-C18:0) + phosphate in the cytosol. phosphatidylglycerol phosphate phosphatase (n-C18:0) (EC 3.1.3.27), encoded by WP_016079852.1 or (ICI_RS22810 or WP_016079990.1 or ICI_RS05695 or WP_016082398.1 or ICI_RS10545). MetaNetX MNXR69686.
- CDP-1,2-dioctadecanoylglycerol + L-serine → CMP + H+ + phosphatidylserine (dioctadecanoyl, n-C18:0) in the cytosol. Phosphatidylserine syntase (n-C18:0) (EC 2.7.8.8), encoded by ICI_RS06315 or ICI_RS16410 or WP_016080752.1 or ICI_RS27715 or WP_043315657.1 or WP_000285418.1 or ICI_RS04140 or WP_016082961.1. MetaNetX MNXR69817.
- H+ + phosphatidylserine (dioctadecanoyl, n-C18:0) → CO2 + phosphatidylethanolamine (dioctadecanoyl, n-C18:0) in the cytosol. Phosphatidylserine decarboxylase (n-C18:0) (EC 4.1.1.65), encoded by ICI_RS20750 or WP_016080245.1. MetaNetX MNXR69806.
- H2O + 1,2-dioctadecanoyl-sn-glycerol 3-phosphate → 1,2-Diacyl-sn-glycerol (dioctadecanoyl, n-C18:0) + phosphate in the cytosol. Phosphatidate phosphatase (n-C18:0) (EC 3.1.3.4), no gene assigned. MetaNetX MNXR94236.
- 1,2-Diacyl-sn-glycerol (dioctadecanoyl, n-C18:0) + ATP → ADP + H+ + 1,2-dioctadecanoyl-sn-glycerol 3-phosphate in the cytosol. diacylglycerol kinase (n-C18:0) (EC 2.7.1.107), encoded by WP_000715464.1 or WP_000977679.1 or ICI_RS20570. MetaNetX MNXR94183.
- 1-octadecanoyl-sn-glycerol 3-phosphate + Octadecanoyl-ACP (n-C18:0ACP) → acyl carrier protein + 1,2-dioctadecanoyl-sn-glycerol 3-phosphate in the cytosol. 1-octadecanoyl-sn-glycerol 3-phosphate O-acyltransferase (n-C18:0) (EC 2.3.1.51), encoded by ICI_RS00610 or WP_000616582.1 or WP_000277778.1 or ICI_RS10230. MetaNetX MNXR81586.
- 1-octadecanoyl-sn-glycerol 3-phosphate + H2O → Glycerol 3-phosphate + H+ + octadecanoate (n-C18:0) in the cytosol. Lysophospholipase L1 (2-acylglycerophosphotidate, n-C18:0) (EC 3.1.1.5), encoded by (ICI_RS22800 or ICI_RS08195) or WP_016079992.1. MetaNetX MNXR69336.
- Glycerol 3-phosphate + cis-octadec-11-enoyl-[acyl-carrier protein] (n-C18:1) → 1-octadec-11-enoyl-sn-glycerol 3-phosphate + acyl carrier protein in the cytosol. glycerol-3-phosphate acyltransferase (C18:1) (EC 2.3.1.15), encoded by (WP_016081641.1 or WP_016080675.1) or (ICI_RS16955 and ICI_RS18215). MetaNetX MNXR82928.
- 1-octadec-11-enoyl-sn-glycerol 3-phosphate + cis-octadec-11-enoyl-[acyl-carrier protein] (n-C18:1) → acyl carrier protein + 1,2-dioctadec-11-enoyl-sn-glycerol 3-phosphate in the cytosol. 1-octadec-7-enoyl-sn-glycerol 3-phosphate O-acyltransferase (n-C18:1) (EC 2.3.1.51), encoded by WP_000616582.1 or WP_000277778.1 or ICI_RS10230 or ICI_RS00610. MetaNetX MNXR81588.
- CTP + H+ + 1,2-dioctadec-11-enoyl-sn-glycerol 3-phosphate → CDP-1,2-dioctadec-11-enoylglycerol + Diphosphate in the cytosol. CDP-diacylglycerol synthetase (n-C18:1) (EC 2.7.7.41), encoded by WP_016080532.1 or ICI_RS18060. MetaNetX MNXR68654.
- CDP-1,2-dioctadec-11-enoylglycerol + Glycerol 3-phosphate → CMP + H+ + Phosphatidylglycerophosphate (dioctadec-11-enoyl, n-C18:1) in the cytosol. Phosphatidylglycerol synthase (n-C18:1) (EC 2.7.8.5), encoded by WP_001052967.1 or ICI_RS17865. MetaNetX MNXR69699.
- H2O + Phosphatidylglycerophosphate (dioctadec-11-enoyl, n-C18:1) → Phosphatidylglycerol (dioctadec-11-enoyl, n-C18:1) + phosphate in the cytosol. phosphatidylglycerol phosphate phosphatase (n-C18:1) (EC 3.1.3.27), encoded by WP_016079852.1 or (ICI_RS22810 or WP_016079990.1 or ICI_RS05695 or ICI_RS10545 or WP_016082398.1). MetaNetX MNXR69687.
- CDP-1,2-dioctadec-11-enoylglycerol + L-serine → CMP + H+ + phosphatidylserine (dioctadec-11-enoyl, n-C18:1) in the cytosol. Phosphatidylserine syntase (n-C18:1) (EC 2.7.8.8), encoded by WP_043315657.1 or WP_000285418.1 or ICI_RS04140 or WP_016082961.1 or ICI_RS06315 or ICI_RS16410 or WP_016080752.1 or ICI_RS27715. MetaNetX MNXR69818.
- H+ + phosphatidylserine (dioctadec-11-enoyl, n-C18:1) → CO2 + phosphatidylethanolamine (dioctadec-11-enoyl, n-C18:1) in the cytosol. Phosphatidylserine decarboxylase (n-C18:1) (EC 4.1.1.65), encoded by WP_016080245.1 or ICI_RS20750. MetaNetX MNXR69807.
- 1-octadec-11-enoyl-sn-glycerol 3-phosphate + H2O → Glycerol 3-phosphate + H+ + octadecenoate (n-C18:1) in the cytosol. Lysophospholipase L1 (2-acylglycerophosphotidate, n-C18:1) (EC 3.1.1.5), encoded by (ICI_RS22800 or ICI_RS08195) or WP_016079992.1. MetaNetX MNXR69337.
- fa4coa,Anteiso-C15:0 CoA Anteisopentadecanoyl-CoA + Glycerol 3-phosphate + H+ → 1-anteisopentadecanoyl-sn-glycerol 3-phosphate (12-methyl-tetradecanoyl, anteiso-C15) + CoA in the cytosol. anteisopentadecanoyl-glycerol-3-phosphate O-acyltransferase (EC 2.3.1.15), encoded by (WP_016080675.1 or WP_016081641.1) or (ICI_RS16955 and ICI_RS18215). MetaNetX MNXR28666.
- 1-anteisopentadecanoyl-sn-glycerol 3-phosphate (12-methyl-tetradecanoyl, anteiso-C15) + fa4coa,Anteiso-C15:0 CoA Anteisopentadecanoyl-CoA → CoA + H+ + 1,2-dianteisopentadecanoyl-sn-glycerol 3-phosphate (12-methyl-tetradecanoyl, anteiso-C15) in the cytosol. anteisopentadecanoyl-1-acylglycerol-3-phosphate O-acyltransferase (EC 2.3.1.51), encoded by ICI_RS00610 or WP_000277778.1 or ICI_RS10230 or WP_000616582.1. MetaNetX MNXR28675.
- CTP + H+ + 1,2-dianteisopentadecanoyl-sn-glycerol 3-phosphate (12-methyl-tetradecanoyl, anteiso-C15) → CDP-1,2-dianteisopentadecanoylglycerol (12-methyl-tetradecanoyl, anteiso-C15) + Diphosphate in the cytosol. anteisopentadecanoyl-phosphatidate cytidylyltransferase (EC 2.7.7.41), encoded by ICI_RS18060 or WP_016080532.1. MetaNetX MNXR80505.
- CDP-1,2-dianteisopentadecanoylglycerol (12-methyl-tetradecanoyl, anteiso-C15) + Glycerol 3-phosphate → CMP + H+ + Phosphatidylglycerophosphate (12-methyl-tetradecanoyl, anteiso-C15) in the cytosol. anteisopentadecanoyl-CDPdiacylglycerolsn-glycerol-3-phosphate 3-phosphatidyltransferase (EC 2.7.8.5), encoded by WP_001052967.1 or ICI_RS17865. MetaNetX MNXR28720.
- H2O + Phosphatidylglycerophosphate (12-methyl-tetradecanoyl, anteiso-C15) → Phosphatidylglycerol (12-methyl-tetradecanoyl, anteiso-C15) + phosphate in the cytosol. anteisopentadecanoyl-Phosphatidylglycerophosphate phosphohydrolase (EC 3.1.3.27), encoded by WP_016079852.1 or (ICI_RS22810 or ICI_RS05695 or WP_016079990.1 or ICI_RS10545 or WP_016082398.1). MetaNetX MNXR28726.
- CDP-1,2-dianteisopentadecanoylglycerol (12-methyl-tetradecanoyl, anteiso-C15) + L-serine → CMP + H+ + Phosphatidylserine (12-methyl-tetradecanoyl, anteiso-C15) in the cytosol. anteisopentadecanoyl-CDPdiacylglycerol-serine O-phosphatidyltransferase (EC 2.7.8.8), encoded by ICI_RS06315 or ICI_RS16410 or WP_016080752.1 or ICI_RS27715 or WP_043315657.1 or WP_000285418.1 or ICI_RS04140 or WP_016082961.1. MetaNetX MNXR28687.
- H+ + Phosphatidylserine (12-methyl-tetradecanoyl, anteiso-C15) → CO2 + Phosphatidylethanolamine (12-methyl-tetradecanoyl, anteiso-C15) in the cytosol. anteisopentadecanoyl-phosphatidylserine decarboxylase (EC 4.1.1.65), encoded by WP_016080245.1 or ICI_RS20750. MetaNetX MNXR28693.
- fa12coa,Anteiso-C17:0 CoA Anteisoheptadecanoyl-CoA + Glycerol 3-phosphate → 1-anteisoheptadecanoyl-sn-glycerol 3-phosphate (14-methyl-hexadecanoyl, anteiso-C17) + CoA in the cytosol. anteisoheptadecanoyl-glycerol-3-phosphate O-acyltransferase (EC 2.3.1.15), encoded by (WP_016080675.1 or WP_016081641.1) or (ICI_RS18215 and ICI_RS16955). MetaNetX MNXR28663.
- 1-anteisoheptadecanoyl-sn-glycerol 3-phosphate (14-methyl-hexadecanoyl, anteiso-C17) + fa12coa,Anteiso-C17:0 CoA Anteisoheptadecanoyl-CoA → CoA + 1,2-dianteisoheptadecanoyl-sn-glycerol 3-phosphate (14-methyl-hexadecanoyl, anteiso-C17) in the cytosol. anteisoheptadecanoyl-1-acylglycerol-3-phosphate O-acyltransferase (EC 2.3.1.51), encoded by WP_000616582.1 or WP_000277778.1 or ICI_RS10230 or ICI_RS00610. MetaNetX MNXR28671.
- CTP + H+ + 1,2-dianteisoheptadecanoyl-sn-glycerol 3-phosphate (14-methyl-hexadecanoyl, anteiso-C17) → CDP-1,2-dianteisoheptadecanoylglycerol (14-methyl-hexadecanoyl, anteiso-C17) + Diphosphate in the cytosol. anteisoheptadecanoyl-phosphatidate cytidylyltransferase (EC 2.7.7.41), encoded by ICI_RS18060 or WP_016080532.1. MetaNetX MNXR80502.
- CDP-1,2-dianteisoheptadecanoylglycerol (14-methyl-hexadecanoyl, anteiso-C17) + Glycerol 3-phosphate → CMP + H+ + Phosphatidylglycerophosphate (14-methyl-hexadecanoyl, anteiso-C17) in the cytosol. anteisoheptadecanoyl-CDPdiacylglycerolsn-glycerol-3-phosphate 3-phosphatidyltransferase (EC 2.7.8.5), encoded by ICI_RS17865 or WP_001052967.1. MetaNetX MNXR28717.
- H2O + Phosphatidylglycerophosphate (14-methyl-hexadecanoyl, anteiso-C17) → Phosphatidylglycerol (14-methyl-hexadecanoyl, anteiso-C17) + phosphate in the cytosol. anteisoheptadecanoyl-Phosphatidylglycerophosphate phosphohydrolase (EC 3.1.3.27), encoded by WP_016079852.1 or (ICI_RS10545 or WP_016082398.1 or ICI_RS22810 or WP_016079990.1 or ICI_RS05695). MetaNetX MNXR28723.
- CDP-1,2-dianteisoheptadecanoylglycerol (14-methyl-hexadecanoyl, anteiso-C17) + L-serine → CMP + H+ + Phosphatidylserine (14-methyl-hexadecanoyl, anteiso-C17) in the cytosol. anteisoheptadecanoyl-CDPdiacylglycerol-serine O-phosphatidyltransferase (EC 2.7.8.8), encoded by ICI_RS16410 or ICI_RS06315 or ICI_RS27715 or WP_016080752.1 or WP_000285418.1 or WP_043315657.1 or WP_016082961.1 or ICI_RS04140. MetaNetX MNXR28684.
- H+ + Phosphatidylserine (14-methyl-hexadecanoyl, anteiso-C17) → CO2 + Phosphatidylethanolamine (14-methyl-hexadecanoyl, anteiso-C17) in the cytosol. anteisoheptadecanoyl-phosphatidylserine decarboxylase (EC 4.1.1.65), encoded by WP_016080245.1 or ICI_RS20750. MetaNetX MNXR28690.
- H2O + 1,2-dianteisoheptadecanoyl-sn-glycerol 3-phosphate (14-methyl-hexadecanoyl, anteiso-C17) → 1,2-Dianteisoheptadecanoyl-sn-glycerol + phosphate in the cytosol. anteisoheptadecanoyl-phosphatidic acid phosphatase (EC 3.1.3.4), no gene assigned. MetaNetX MNXR28696.
- 1,2-Dianteisoheptadecanoyl-sn-glycerol + UDPglucose ⇌ H+ + Monoglucosyl-1,2 dianteisoheptadecanoylglycerol + UDP in the cytosol. anteisoheptadecanoyl-UDP-glucosyltransferase (monoglucosyl), encoded by ICI_RS01920. MetaNetX MNXR80529.
- Monoglucosyl-1,2 dianteisoheptadecanoylglycerol + UDPglucose ⇌ Diglucosyl-1,2 dianteisoheptadecanoylglycerol + H+ + UDP in the cytosol. anteisoheptadecanoyl-UDP-glucosyltransferase (diglucosyl), encoded by ICI_RS01920. MetaNetX MNXR80520.
- 1,2-Dianteisoheptadecanoyl-sn-glycerol + ATP → ADP + H+ + 1,2-dianteisoheptadecanoyl-sn-glycerol 3-phosphate (14-methyl-hexadecanoyl, anteiso-C17) in the cytosol. anteisoheptadecanoyl-Diacylglycerol kinase (EC 2.7.1.107), encoded by ICI_RS20570 or WP_000715464.1 or WP_000977679.1. MetaNetX MNXR28711.